SRR9220106.asm1 (Gibbons-Lab/2021_microbiome_course_data): Selenoamino acid metabolism
Organism: an organism or community that the file does not name
4 reactions and 6 genes.
The model file names no subsystems; reactions are grouped by the subsystem or pathway that their identifiers have in BiGG, VMH, KEGG or MetaCyc, so a group may be only a fragment of its pathway.

- ATP + H+ + Selenate -> Adenylylselenate + Diphosphate in the cytosol. Selenate adenylyltransferase (EC 2.7.7.4), encoded by k141_477_74 or (k141_477_72 and k141_477_73).
- Adenylylselenate + ATP -> 3'-Phosphoadenylylselenate + ADP + H+ in the cytosol. Adenylyl-selenate kinase (EC 2.7.1.25), encoded by k141_477_74 or (k141_477_72 and k141_477_73).
- O-Acetyl-L-serine + Selenide -> Acetate + Selenocysteine in the cytosol. O3-Acetyl-L-serine acetate-lyase (adding hydrogen sulfide), cytosol (EC 2.5.1.47), encoded by k141_527_50 or k141_527_56.
- NADPH + Selenocysteine -> L-Alanine + NADP+ + Selenide in the cytosol. Selenocysteine lyase (nadph), encoded by k141_395_28.

Genes: k141_527_50, k141_527_56, k141_477_74, k141_477_72, k141_477_73, k141_395_28